# Cardiolipin Biosynthesis CL(i-16:0/i-16:0/19:0/i-24:0) (PW466900)

Organism: Homo sapiens
Category: Metabolic

## Description
Cardiolipin (CL) is an important component of the inner mitochondrial membrane where it constitutes about 20% of the total lipid composition. It is essential for the optimal function of numerous enzymes that are involved in mitochondrial energy metabolism (Wikipedia). Cardiolipin biosynthesis occurs mainly in the mitochondria, but there also exists an alternative synthesis route for CDP-diacylglycerol that takes place in the endoplasmic reticulum. This second route may supplement this pathway. All membrane-localized enzymes are coloured dark green in the image. First, dihydroxyacetone phosphate (or glycerone phosphate) from glycolysis is used by the cytosolic enzyme glycerol-3-phosphate dehydrogenase [NAD(+)] to synthesize sn-glycerol 3-phosphate. Second, the mitochondrial outer membrane enzyme glycerol-3-phosphate acyltransferase esterifies an acyl-group to the sn-1 position of sn-glycerol 3-phosphate to form 1-acyl-sn-glycerol 3-phosphate (lysophosphatidic acid or LPA). Third, the enzyme 1-acyl-sn-glycerol-3-phosphate acyltransferase converts LPA into phosphatidic acid (PA or 1,2-diacyl-sn-glycerol 3-phosphate) by esterifying an acyl-group to the sn-2 position of the glycerol backbone. PA is then transferred to the inner mitochondrial membrane to continue cardiolipin synthesis. Fourth, magnesium-dependent phosphatidate cytidylyltransferase catalyzes the conversion of PA into CDP-diacylglycerol. Fifth, CDP-diacylglycerol--glycerol-3-phosphate 3-phosphatidyltransferase synthesizes phosphatidylglycerophosphate (PGP). Sixth, phosphatidylglycerophosphatase and protein-tyrosine phosphatase dephosphorylates PGP to form phosphatidylglycerol (PG). Last, cardiolipin synthase catalyzes the synthesis of cardiolipin by transferring a phosphatidyl group from a second CDP-diacylglycerol to PG. It requires a divalent metal cation cofactor.

## Proteins
Glycerol-3-phosphate dehydrogenase [NAD(+)], cytoplasmic (GPD1, P21695); 1-Acyl-sn-glycerol-3-phosphate acyltransferase epsilon (AGPAT5, Q9NUQ2); Phosphatidate cytidylyltransferase 2 (CDS2, O95674); CDP-diacylglycerol--glycerol-3-phosphate 3-phosphatidyltransferase, mitochondrial (PGS1, Q32NB8); Phosphatidylglycerophosphatase and protein-tyrosine phosphatase 1 (PTPMT1, Q8WUK0); Cardiolipin synthase (CRLS1, Q9UJA2); Glycerol-3-phosphate acyltransferase

## Genes in the diagram
GPAM

## Metabolites
CDP-DG(i-16:0/i-16:0); Coenzyme A; Cytidine monophosphate; Cytidine triphosphate; Dihydroxyacetone phosphate; Glycerol 3-phosphate; Hydrogen Ion; Isohexadecanoyl-CoA; NAD; NADH; PG(16:0/16:0); Phosphate; Pyrophosphate; Water

## Reactions among these elements
1. Dihydroxyacetone phosphate + NADH => Glycerol 3-phosphate + NAD; enzyme: Glycerol-3-phosphate dehydrogenase [NAD(+)], cytoplasmic (GPD1)

## References
PMID 16678169, PMID 21173190, PMID 22409430, PMID 18238778, PMID 16460752